Organism: Bos taurus
Category: Metabolite Pathway / Metabolic
Propagated by homology from SMP0034113

Summary
A triglyceride (TG, triacylglycerol, TAG, or triacylglyceride) is an ester derived from glycerol and three fatty acids. Triglycerides are the main constituents of body fat in humans and other animals, as well as vegetable fat. They are also present in the blood to enable the bidirectional transference of adipose fat and blood glucose from the liver, and are a major component of human skin oils. (Wikipedia) De novo biosynthesis of triglycerides is also known as the phosphatidic acid pathway, and it is mainly associated with the liver and adipose tissue. All membrane-localized enzymes are coloured dark green in the image. First, dihydroxyacetone phosphate (or glycerone phosphate) from glycolysis is used by the cytosolic enzyme glycerol-3-phosphate dehydrogenase [NAD(+)] to synthesize sn-glycerol 3-phosphate. Second, the mitochondrial outer membrane enzyme glycerol-3-phosphate acyltransferase esterifies an acyl-group to the sn-1 position of sn-glycerol 3-phosphate to form 1-acyl-sn-glycerol 3-phosphate (lysophosphatidic acid or LPA). The next three steps are localized to the endoplasmic reticulum membrane. The enzyme 1-acyl-sn-glycerol-3-phosphate acyltransferase converts LPA into phosphatidic acid (1,2-diacyl-sn-glycerol 3-phosphate) by esterifying an acyl-group to the sn-2 position of the glycerol backbone. Next, magnesium-dependent phosphatidate phosphatase catalyzes the conversion of phosphatidic acid into diacylglycerol. Last, the enzyme diacylglycerol O-acyltransferase synthesizes triacylglycerol from diacylglycerol and a fatty acyl-CoA.

Proteins
Glycerol-3-phosphate dehydrogenase [NAD(+)], cytoplasmic (GPD1, Q5EA88)

Metabolites
Anteisoheptadecanoyl-CoA; Coenzyme A; DG(20:0/i-13:0/0:0); Dihydroxyacetone phosphate; Eicosanoyl-CoA; Glycerol 3-phosphate; Hydrogen Ion; Isotridecanoyl-CoA; LysoPA(20:0/0:0); NAD; NADH; PA(20:0/i-13:0); Phosphate; TG(20:0/i-13:0/a-17:0); Water

Reactions among these elements
1. Dihydroxyacetone phosphate + NADH => Glycerol 3-phosphate + NAD; catalyst: Glycerol-3-phosphate dehydrogenase [NAD(+)], cytoplasmic (GPD1)
2. Eicosanoyl-CoA + Glycerol 3-phosphate => Coenzyme A + LysoPA(20:0/0:0); catalyst: Glycerol-3-phosphate acyltransferase (GNPAT)
3. LysoPA(20:0/0:0) + Isotridecanoyl-CoA => Coenzyme A + PA(20:0/i-13:0); catalyst: 1-Acyl-sn-glycerol-3-phosphate acyltransferase (AGPAT1)
4. PA(20:0/i-13:0) + Water => DG(20:0/i-13:0/0:0) + Phosphate; catalyst: Phosphatidate phosphatase
5. DG(20:0/i-13:0/0:0) + Anteisoheptadecanoyl-CoA => TG(20:0/i-13:0/a-17:0) + Coenzyme A; catalyst: Diacylglycerol O-acyltransferase

References
PMID 16305752, PMID 16276094, PMID 11860120, PMID 19393038, PMID 11827942, PMID 12077321

Pathway: De Novo Triacylglycerol Biosynthesis TG(20:0/i-13:0/a-17:0) (SMP0159856)